SRR9274992.asm1 (Gibbons-Lab/2021_microbiome_course_data): Pyruvate metabolism
Organism: an organism or community that the file does not name
11 reactions and 15 genes.
The model file names no subsystems; reactions are grouped by the subsystem or pathway that their identifiers have in BiGG, VMH, KEGG or MetaCyc, so a group may be only a fragment of its pathway.

reaction | equation | compartment | EC | gene rule | PMID
ACKr: Acetate kinase | Acetate + ATP <=> Acetyl phosphate + ADP | cytosol | 2.7.2.1, 2.7.2.15 | k141_36_6 or k141_49_125 | -
PTAr: Phosphotransacetylase | Acetyl-CoA + Phosphate <=> Acetyl phosphate + CoA | cytosol | 2.3.1.8 | k141_36_7 | -
ALCD22_L: Alcohol dehydrogenase (L-lactaldehyde) | L-Lactaldehyde + NAD+ <=> H+ + Methylglyoxal + NADH | cytosol | 1.1.1.21, 1.1.1.6, 1.1.1.78 | k141_49_133 | -
PANO | H2O + Methylglyoxal + NAD+ => 2 H+ + NADH + Pyruvate | cytosol | - | k141_49_145 | -
PFL: Pyruvate formate lyase | CoA + Pyruvate => Acetyl-CoA + Formate | cytosol | 2.3.1.54 | k141_29_112 or (k141_29_111 and k141_29_112) | -
ACALD: Acetaldehyde dehydrogenase (acetylating) | Acetaldehyde + CoA + NAD+ <=> Acetyl-CoA + H+ + NADH | cytosol | 1.2.1.10 | k141_26_78 or k141_30_51 | -
ALR3: Aldose reductase (acetol) | Acetol cytosol + H+ + NADPH => (S)-Propane-1,2-diol + NADP+ | cytosol | - | k141_30_51 or k141_6_1 | -
LacR: Lactate racemase | L-Lactate <=> D-Lactate | cytosol | 5.1.2.1 | k141_6_17 | -
NAabcO: Sodium transport out via ABC system | ATP [cytosol] + H2O [cytosol] + Sodium [cytosol] => ADP [cytosol] + H+ [cytosol] + Sodium [extracellular space] + Phosphate [cytosol] | several | 3.6.3.15, 3.6.3.7 | k141_29_55 | -
ALCD2ir: Alcohol dehydrogenase  reverse rxn  acetaldehyde   ethanol | Acetaldehyde + H+ + NADH <=> Ethanol + NAD+ | cytosol | 1.1.1.1, 1.1.1.71 | k141_49_110 or k141_8_98 | -
ALCD2x: Alcohol dehydrogenase (ethanol) | Ethanol + NAD+ <=> Acetaldehyde + H+ + NADH | cytosol | 1.1.1.1, 1.1.1.71 | k141_26_78 or k141_30_51 or k141_49_110 or k141_8_67 or k141_8_98 | -